Cardiolipin Biosynthesis CL(i-12:0/i-17:0/a-25:0/a-15:0) (SMP0052770, PW053678)

Organism: Homo sapiens
Category: Disease

Description
Cardiolipin (CL) is an important component of the inner mitochondrial membrane where it constitutes about 20% of the total lipid composition. It is essential for the optimal function of numerous enzymes that are involved in mitochondrial energy metabolism. (Wikipedia) Cardiolipin biosynthesis occurs mainly in the mitochondria, but there also exists an alternative synthesis route for CDP-diacylglycerol that takes place in the endoplasmic reticulum. This second route may supplement this pathway. All membrane-localized enzymes are coloured dark green in the image. First, dihydroxyacetone phosphate (or glycerone phosphate) from glycolysis is used by the cytosolic enzyme glycerol-3-phosphate dehydrogenase [NAD(+)] to synthesize sn-glycerol 3-phosphate. Second, the mitochondrial outer membrane enzyme glycerol-3-phosphate acyltransferase esterifies an acyl-group to the sn-1 position of sn-glycerol 3-phosphate to form 1-acyl-sn-glycerol 3-phosphate (lysophosphatidic acid or LPA). Third, the enzyme 1-acyl-sn-glycerol-3-phosphate acyltransferase converts LPA into phosphatidic acid (PA or 1,2-diacyl-sn-glycerol 3-phosphate) by esterifying an acyl-group to the sn-2 position of the glycerol backbone. PA is then transferred to the inner mitochondrial membrane to continue cardiolipin synthesis. Fourth, magnesium-dependent phosphatidate cytidylyltransferase catalyzes the conversion of PA into CDP-diacylglycerol. Fifth, CDP-diacylglycerol--glycerol-3-phosphate 3-phosphatidyltransferase synthesizes phosphatidylglycerophosphate (PGP). Sixth, phosphatidylglycerophosphatase and protein-tyrosine phosphatase dephosphorylates PGP to form phosphatidylglycerol (PG). Last, cardiolipin synthase catalyzes the synthesis of cardiolipin by transferring a phosphatidyl group from a second CDP-diacylglycerol to PG. It requires a divalent metal cation cofactor. Newly synthesized cardiolipins undergo remodeling, a process carried out by the enzyme tafazzin. A mutated tafazzin gene disrupts this post-synthetic remodeling and causes Barth syndrome (BTHS), an X-linked human disease (PMID: 16973164). BTHS patients seem to lack acyl specificity and consequently, many potential cardiolipin species can exist (PMID: 16226238).

Reactions
1. NADH + Dihydroxyacetone phosphate + Hydrogen Ion => NAD + Glycerol 3-phosphate; enzyme: Glycerol-3-phosphate dehydrogenase [NAD(+)], cytoplasmic (GPD1)
2. Isododecanoyl-CoA + Glycerol 3-phosphate => Coenzyme A + LPA(i-12:0/0:0); enzyme: Glycerol-3-phosphate acyltransferase 1, mitochondrial (GPAM)
3. LPA(i-12:0/0:0) + Isoheptadecanoyl-CoA => Coenzyme A + PA(i-12:0/i-17:0); enzyme: 1-acyl-sn-glycerol-3-phosphate acyltransferase epsilon (AGPAT5)
4. Cytidine triphosphate + PA(i-12:0/i-17:0) => CDP-DG(i-12:0/i-17:0) + Pyrophosphate; enzyme: Phosphatidate cytidylyltransferase 2 (CDS2); EC 2.7.7.41
5. CDP-DG(i-12:0/i-17:0) + Glycerol 3-phosphate => Cytidine monophosphate + PGP(i-12:0/i-17:0); enzyme: CDP-diacylglycerol--glycerol-3-phosphate 3-phosphatidyltransferase, mitochondrial (PGS1); EC 2.7.8.5
6. PGP(i-12:0/i-17:0) + Water => PG(i-12:0/i-17:0) + Phosphate; enzyme: Phosphatidylglycerophosphatase and protein-tyrosine phosphatase 1 (PTPMT1)
7. PG(i-12:0/i-17:0) + CDP-DG(a-25:0/a-15:0) => Cytidine monophosphate + CL(i-12:0/i-17:0/a-25:0/a-15:0); enzyme: Cardiolipin synthase (CRLS1)

Linked pathways
Glycolysis via Dihydroxyacetone phosphate

Proteins
Phosphatidate cytidylyltransferase 2 (CDS2, O95674); Cardiolipin synthase (CRLS1, Q9UJA2); CDP-diacylglycerol--glycerol-3-phosphate 3-phosphatidyltransferase, mitochondrial (PGS1, Q32NB8); Glycerol-3-phosphate acyltransferase 1, mitochondrial (GPAM, Q9HCL2); Glycerol-3-phosphate dehydrogenase [NAD(+)], cytoplasmic (GPD1, P21695); Phosphatidylglycerophosphatase and protein-tyrosine phosphatase 1 (PTPMT1, Q8WUK0); 1-acyl-sn-glycerol-3-phosphate acyltransferase epsilon (AGPAT5, Q9NUQ2)

Metabolites
CDP-DG(a-25:0/a-15:0); CDP-DG(i-12:0/i-17:0); CL(i-12:0/i-17:0/a-25:0/a-15:0); Coenzyme A; Cytidine monophosphate; Cytidine triphosphate; Dihydroxyacetone phosphate; Glycerol 3-phosphate; Hydrogen Ion; Isododecanoyl-CoA; Isoheptadecanoyl-CoA; LPA(i-12:0/0:0); NAD; NADH; PA(i-12:0/i-17:0); PG(i-12:0/i-17:0); PGP(i-12:0/i-17:0); Phosphate; Pyrophosphate; Water

References
PMID 16678169, PMID 21173190, PMID 22409430, PMID 18238778, PMID 16460752, PMID 24549054, PMID 7772607, PMID 14702039, PMID 17974005